One subsystem of Path2Models BMID000000142378, a genome-scale metabolic model of Sulfurospirillum barnesii (strain ATCC 700032 / DSM 10660 / SES-3): 5 reactions and 5 genes.
The model assigns no subsystems; reactions are grouped by the KEGG pathway of their KEGG reaction, so a group may be only a fragment of its pathway. Arrows are two-way because the pipeline did not curate directions.

1. Phosphonoacetate phosphonohydrolase, EC 3.11.1.2
   H2O + hydrogen phosphonatoacetate(2-) <-> H(+) + acetate + phosphate  (intracellular)
   Genes: Sulba_1588
   KEGG R00318

2. acetyl-CoA:demethylphosphinothricin N-acetyltransferase, EC 2.3.1.-
   H(+) + CoA + N-acetyl demethylphosphinothricin <-> acetyl-CoA(4-) + demethyl-phosphinothricin  (intracellular)
   Genes: Sulba_1159
   KEGG R08871

3. (2-Aminoethyl)phosphonate:pyruvate aminotransferase, EC 2.6.1.37
   (2-aminoethyl)phosphonic acid zwitterion + pyruvate <-> L-alanine zwitterion + phosphonoacetaldehyde  (intracellular)
   Genes: Sulba_1978
   KEGG R04152

4. 2-Phosphonoacetaldehyde phosphonohydrolase, EC 3.11.1.1
   H2O + phosphonoacetaldehyde <-> H(+) + acetaldehyde + phosphate  (intracellular)
   Genes: Sulba_1979
   KEGG R00747

5. alpha-D-Ribose-1,2-cyclic-phosphate-5-phosphate + H2O <=> D-Ribose 1,5-bisphosphate, EC 3.1.4.55
   kegg_C20440 + H2O <-> alpha-D-ribose 1,5-bisphosphate  (intracellular)
   Genes: Sulba_1093
   KEGG R10205

Genes: Sulba_1588, Sulba_1979, Sulba_1159, Sulba_1978, Sulba_1093

Subsystem: Phosphonate and phosphinate metabolism